137730.8 (emmamglass/ProbioticsAndWomensHealth): Benzoate degradation
Organism: Falseniella ignava
4 reactions and 2 genes.
The model file names no subsystems; reactions are grouped by the subsystem or pathway that their identifiers have in BiGG, VMH, KEGG or MetaCyc, so a group may be only a fragment of its pathway.
Gene identifiers with a prefix, such as abal:ABLAC_20310, appear to be sequence matches in KEGG and can belong to other species.

- NADH + O2 + H+ + Benzoate => cis-1,2-dihydroxybenzoate + NAD in the cytosol. benzoate 1,2-dioxygenase (EC 1.14.12.10), encoded by abal:ABLAC_20310.
- NADPH + O2 + H+ + Benzoate => NADP + cis-1,2-dihydroxybenzoate in the cytosol. rxn03898 (EC 1.14.12.10), encoded by abal:ABLAC_20310.
- Catechol + O2 => 2-Hydroxymuconic semialdehyde + H+ in the cytosol. Catechol:oxygen 2,3-oxidoreductase(decyclizing) (EC 1.13.11.2), encoded by vte:BHY08_04750.
- 3-Sulfocatechol + H2O + O2 => 2-Hydroxymuconate + 2 H+ + Sulfite in the cytosol. 2,3-dihydroxybenzenesulfonate 2,3-dioxygenase (EC 1.13.11.2), encoded by vte:BHY08_04750.

Genes: abal:ABLAC_20310, vte:BHY08_04750